One subsystem of Model Exported from COBRA Toolbox (emilpaulitz/PCM), a genome-scale metabolic model of an organism or community that the file does not name: 3 reactions and 1 gene.

1. (spontaneous)
   L-glutamic <=> H2O, water + H+, proton + (S)-1-pyrroline-5-carboxylate  (chloroplast)

2. L-arginine amidinohydrolase, EC 3.5.3.1
   H2O, water + L-Arginine <=> L-Ornithine + Urea  (chloroplast)
   Genes: At4g08870
   Note: Imported from aragem model, gpr from Uniprot

3. L-ornithine:2-oxo-acid aminotransferase, EC 2.6.1.13
   alpha-Ketoglutarate, 2-Oxoglutarate + L-Ornithine + H+, proton <=> Glutamate + L-glutamic  (chloroplast)
   Note: Evidence and GPR from Uniprot or BRENDA

Subsystem: MetaCyc:L-Ndelta-acetylornithine biosynthesis